One subsystem of Lactobacillus casei strain GCRL 163 (Tjmoutinho/Lactobacillus), a genome-scale metabolic model of Lacticaseibacillus casei: 15 reactions and 15 genes.
The model file names no subsystems; reactions are grouped by the subsystem or pathway that their identifiers have in BiGG, VMH, KEGG or MetaCyc, so a group may be only a fragment of its pathway.

1. 5-Amino-2-oxopentanoate:2-oxoglutarate aminotransferase, EC 2.6.1.9
   2-Oxoglutarate + L-histidinol-phosphate <-> L-Glutamate + imidazole acetol-phosphate  (cytosol)
   Genes: 1582__SBML_DOTXSBML_DOT__peg_._847 or 1582__SBML_DOTXSBML_DOT__peg_._857

2. N-Formyl-L-glutamate amidohydrolase, EC 3.5.1.68
   H2O + N-Formyl-L-glutamate <-> L-Glutamate + Formate  (cytosol)
   Genes: 1582__SBML_DOTXSBML_DOT__peg_._1727

3. N-Formimino-L-glutamate formiminohydrolase, EC 3.5.3.8
   L-Glutamate + Formamide -> H2O + N-Formimino-L-glutamate  (cytosol)
   Genes: 1582__SBML_DOTXSBML_DOT__peg_._2345

4. 5-Formiminotetrahydrofolate:L-glutamate N-formiminotransferase, EC 2.1.2.5
   L-Glutamate + 5-Formiminotetrahydrofolate <-> Tetrahydrofolate + N-Formimino-L-glutamate  (cytosol)
   Genes: 1582__SBML_DOTXSBML_DOT__peg_._2469

5. N-Formyl-L-aspartate amidohydrolase, EC 3.5.1.15, 3.5.1.8
   H2O + N-Formyl-L-aspartate <-> L-Aspartate + Formate  (cytosol)
   Genes: 1582__SBML_DOTXSBML_DOT__peg_._1208

6. 1-(5-phospho-D-ribosyl)-ATP:diphosphate phospho-alpha-D-ribosyl-transferase, EC 2.4.2.17
   ATP + PRPP -> PPi + H+ + Phosphoribosyl-ATP  (cytosol)
   Genes: 1582__SBML_DOTXSBML_DOT__peg_._856

7. Phosphoribosyl-ATP pyrophosphohydrolase, EC 3.6.1.31
   H2O + Phosphoribosyl-ATP -> PPi + 2 H+ + Phosphoribosyl-AMP  (cytosol)
   Genes: 1582__SBML_DOTXSBML_DOT__peg_._848 and 1582__SBML_DOTXSBML_DOT__peg_._849

8. 1-(5-phospho-D-ribosyl)-AMP 1,6-hydrolase, EC 3.5.4.19
   H2O + Phosphoribosyl-AMP <-> phosphoribosylformiminoaicar-phosphate  (cytosol)
   Genes: 1582__SBML_DOTXSBML_DOT__peg_._848 and 1582__SBML_DOTXSBML_DOT__peg_._849

9. N-(5'-Phospho-D-ribosylformimino)-5-amino-1- (5''-phospho-D-ribosyl)-4-imidazolecarboxamide ketol-isomerase, EC 5.3.1.16
   H+ + phosphoribosylformiminoaicar-phosphate <-> phosphoribulosylformimino-AICAR-phosphate  (cytosol)
   Genes: 1582__SBML_DOTXSBML_DOT__peg_._851

10. Imidazole-glycerol-3-phosphate synthase, EC 2.4.2.-, 4.1.3.-, 4.3.2.10
   L-Glutamine + phosphoribulosylformimino-AICAR-phosphate -> L-Glutamate + 2 H+ + D-erythro-imidazol-glycerol-phosphate + AICAR  (cytosol)
   Genes: 1582__SBML_DOTXSBML_DOT__peg_._850

11. D-erythro-1-(Imidazol-4-yl)glycerol 3-phosphate hydro-lyase, EC 4.2.1.19
   D-erythro-imidazol-glycerol-phosphate -> H2O + imidazole acetol-phosphate  (cytosol)
   Genes: 1582__SBML_DOTXSBML_DOT__peg_._853

12. L-Histidinol-phosphate phosphohydrolase, EC 3.1.3.15
   H2O + L-histidinol-phosphate -> Phosphate + L-Histidinol  (cytosol)
   Genes: 1582__SBML_DOTXSBML_DOT__peg_._624

13. L-Histidinol:NAD+ oxidoreductase, EC 1.1.1.23
   NAD + L-Histidinol <-> NADH + H+ + L-Histidinal  (cytosol)
   Genes: 1582__SBML_DOTXSBML_DOT__peg_._854 or 1582__SBML_DOTXSBML_DOT__peg_._854

14. L-Histidinal:NAD+ oxidoreductase, EC 1.1.1.23
   H2O + NAD + L-Histidinal -> NADH + 2 H+ + L-Histidine  (cytosol)
   Genes: 1582__SBML_DOTXSBML_DOT__peg_._854 or 1582__SBML_DOTXSBML_DOT__peg_._854

15. beta-Alanyl-N(pai)-methyl-L-histidine hydrolase, EC 3.4.13.20, 3.4.13.5
   H2O + Anserine <-> beta-Alanine + 1-Methylhistidine  (cytosol)
   Genes: 1582__SBML_DOTXSBML_DOT__peg_._1618

Genes: 1582__SBML_DOTXSBML_DOT__peg_._847, 1582__SBML_DOTXSBML_DOT__peg_._857, 1582__SBML_DOTXSBML_DOT__peg_._856, 1582__SBML_DOTXSBML_DOT__peg_._624, 1582__SBML_DOTXSBML_DOT__peg_._854, 1582__SBML_DOTXSBML_DOT__peg_._1727, 1582__SBML_DOTXSBML_DOT__peg_._848, 1582__SBML_DOTXSBML_DOT__peg_._849, 1582__SBML_DOTXSBML_DOT__peg_._1618, 1582__SBML_DOTXSBML_DOT__peg_._851, 1582__SBML_DOTXSBML_DOT__peg_._1208, 1582__SBML_DOTXSBML_DOT__peg_._850, 1582__SBML_DOTXSBML_DOT__peg_._2345, 1582__SBML_DOTXSBML_DOT__peg_._853, 1582__SBML_DOTXSBML_DOT__peg_._2469

Subsystem: Histidine metabolism